Reactions with no subsystem in Helicobacter pylori ELS37
Subsystem of 1055527.3 (emmamglass/PATHGENN), a genome-scale metabolic model of Helicobacter pylori ELS37. It holds 128 reactions and 91 genes.
Gene identifiers with a prefix, such as hpe:HPELS_02155, appear to be sequence matches in KEGG and can belong to other species.

1. Methanol Hydrogen Peroxide Oxidoreductase, EC 1.11.1.21, 1.11.1.6, 1.11.1.7
   H2O2 + Methanol => 2 H2O + Formaldehyde  (cytosol)
   Genes: hpe:HPELS_02155 or hpe:HPELS_04440

2. Urea Amidohydrolase
   2 Urea + 2 H2O => 2 CO2 + 3 NH3  (cytosol)
   Genes: hpy:HP0072 or hpy:HP0073

3. 3'(2'),5'-BISPHOSPHATE-NUCLEOTIDASE-RXN, EC 3.1.3.7
   Adenosine 3-5-bisphosphate + H2O => Phosphate + AMP  (cytosol)
   Genes: dat:HRM2_10850 or capn:CBG49_08815 or kst:KSMBR1_2007

4. 3-octaprenyl-4-hydroxybenzoate carboxy-lyase, EC 4.1.1.-
   2-Octaprenylphenol + CO2 => 3-Octaprenyl-4-hydroxybenzoate + ADP  (cytosol)
   Genes: hpe:HPELS_01405 or hpe:HPELS_07605

5. CTP: 2-C-Methyl-D-erythritol 4-phosphate cytidylyltransferase, EC 2.7.7.60
   4--cytidine5-diphospho-2-C-methyl-D-erythritol + PPi => CTP + 2-C-methyl-D-erythritol4-phosphate + ADP  (cytosol)
   Genes: hpe:HPELS_04605

6. CTP,CTP,ATP:tRNA cytidylyl,cytidylyl,adenylyltransferase, EC 2.7.7.72
   tRNA precursor + ATP + 2 CTP <=> tRNA with a 3' CCA end + 3 PPi  (cytosol)
   Genes: psor:RSJ16_14500

7. ATP:tRNA adenylyltransferase, EC 2.7.7.72
   tRNA with a 3' CC + ATP <=> PPi + H+ + tRNA with a 3' CCA end  (cytosol)
   Genes: psor:RSJ16_14500

8. CTP:tRNA cytidylyltransferase, EC 2.7.7.72
   CTP + tRNA precursor <=> tRNA with a 3' cytidine + PPi  (cytosol)
   Genes: psor:RSJ16_14500

9. CTP:tRNA cytidylyltransferase, EC 2.7.7.72
   CTP + tRNA with a 3' cytidine <=> tRNA with a 3' CC + PPi + H+  (cytosol)
   Genes: psor:RSJ16_14500

10. CDP-diacylglycerol synthetase (n-C14:0), EC 2.7.7.41
   CTP + 1,2-ditetradecanoyl-sn-glycerol 3-phosphate <=> PPi + H+ + CDP-1,2-ditetradecanoylglycerol  (cytosol)

11. Phosphatidylglycerol synthase (n-C14:0), EC 2.7.8.5
   CDP-1,2-ditetradecanoylglycerol + Glycerol-3-phosphate <=> Phosphatidylglycerophosphate ditetradecanoyl + CMP  (cytosol)

12. Lipid composition
   0.005 Diglucosyl-1,2 dipalmitoylglycerol + 0.005 Phosphatidylglycerophosphate ditetradecanoyl + 0.005 Phosphatidylglycerophosphate dihexadecanoyl + 0.005 Phosphatidylglycerol dioctadecanoyl + 0.005 Diglucosyl-1,2 dimyristoylglycerol + 0.005 Monoglucosyl-1,2 dipalmitoylglycerol + 0.005 Monoglucosyl-1,2 dimyristoylglycerol => Lipid  (cytosol)

13. Biomass Reaction
   0.4 Protein biosynthesis + 0.15 RNA transcription + 0.05 DNA replication + 0.05 Lipid + 0.2 Cofactor Pool + 20 H2O + 20 ATP => Biomass + 20 ADP + 20 Phosphate  (cytosol)

14. RNA transcription
   0.5 CTP + 0.5 UTP + 2 ATP + 0.5 GTP + H2O => RNA transcription + 2 ADP + 2 Phosphate + PPi  (cytosol)

15. (5-L-Glutamyl)-Peptide:Se-Methylselenocysteine 5-Glutamyltransferase, EC 2.3.2.2
   Se-Methylselenocysteine + (5-L-Glutamyl)-peptide <=> 5-L-Glutamyl-Se-methylselenocysteine + Peptide  (cytosol)
   Genes: hpe:HPELS_01070

16. gamma-glutamyltranspeptidase family protein, EC 2.3.2.2
   Leukotriene C4 + H2O <=> LTD4 + 2-Aminoglutaric acid  (cytosol)
   Genes: hpe:HPELS_01070

17. Gamma Glutamyl Beta Aminopropiononitrile Amidohydrolase
   2-Aminoglutaric acid + H+ + L-3-Cyanoalanine => gamma-Glutamyl-3-aminopropiononitrile + H2O + CO2  (cytosol)
   Genes: hpe:HPELS_01070

18. Purine-Nucleoside:Phosphate Ribosyltransferase, EC 2.4.2.1
   Purine + Ribose 1-phosphate => Nebularine + Phosphate  (cytosol)
   Genes: grl:LPB144_01320 or hpe:HPELS_06110

19. Cytochrome C Oxidase, EC 1.7.2.1, 1.9.3.1
   4 Cytochrome c2+ + O2 + 4 H+ <=> 4 Cytochrome c3+ + 2 H2O  (cytosol)
   Genes: pnp:IJ22_39460 or rbar:AWN76_001580 or gst:HW35_16095 or hhy:Halhy_4875

20. (Deoxyribonucleotide)n:5'-phospho-(deoxyribonucleotide)m ligase (AMP-forming), EC 6.5.1.1
   DNA 5'-phosphate + ATP <=> DNA + PPi + AMP  (cytosol)
   Genes: ppsy:AOC04_12150

21. (Deoxyribonucleotide)n:5'-phospho-(deoxyribonucleotide)m ligase (AMP-forming, NMN-forming), EC 6.5.1.2
   NAD + DNA 5'-phosphate <=> AMP + Nicotinamide ribonucleotide + DNA  (cytosol)
   Genes: hpe:HPELS_03490 or rum:CK1_05510

22. Monocarboxylic acid amide amidohydrolase, EC 3.5.1.4
   Monocarboxylic acid amide + H2O <=> Carboxylic acid + NH3  (cytosol)
   Genes: hpe:HPELS_05270 or vei:Veis_0353

23. L-1-Pyrroline-3-hydroxy-5-carboxylate:NAD+ oxidoreductase, EC 1.5.1.12
   3-Hydroxy-L-1-pyrroline-5-carboxylate + 2 H2O + NAD => (2S,4R)-2-amino-4-hydroxypentanedioate + NADH + ADP  (cytosol)
   Genes: hpe:HPELS_00275

24. L-1-Pyrroline-3-hydroxy-5-carboxylate:NADP+ oxidoreductase, EC 1.5.1.12
   2 H2O + NADP + 3-Hydroxy-L-1-pyrroline-5-carboxylate => NADPH + ADP + (2S,4R)-2-amino-4-hydroxypentanedioate  (cytosol)
   Genes: hpe:HPELS_00275

25. acyl-ACP:sn-glycerol-3-phosphate 1-O-acyltransferase, EC 2.3.1.15
   Acyl-[acyl-carrier protein] + Glycerol-3-phosphate <=> 1-Acyl-sn-glycerol 3-phosphate + ACP  (cytosol)
   Genes: hpi:hp908_1495 or hpe:HPELS_05780

26. acyl-ACP:1-acyl-sn-glycerol-3-phosphate 2-O-acyltransferase, EC 2.3.1.51
   1-Acyl-sn-glycerol 3-phosphate + Acyl-[acyl-carrier protein] <=> 1,2-diacyl-sn-glycerol 3-phosphate + ACP  (cytosol)
   Genes: hpe:HPELS_06995

27. glycoprotein-phosphatidylinositol phosphatidohydrolase, EC 3.1.4.50
   H2O <=> 1,2-diacyl-sn-glycerol 3-phosphate  (cytosol)

28. Phosphatidic acid synthase (Ecoli)
   Glycerol-3-phosphate + 0.04 Myristoyl-ACP + Octadecenoyl-ACP + 0.14 Hexadecenoyl-ACP + 0.72 Palmitoyl-ACP + 0.1 Tetradecenoyl-ACP <=> 1,2-diacyl-sn-glycerol 3-phosphate + 2 ACP  (cytosol)

29. 1-tetradecanoyl-sn-glycerol 3-phosphate O-acyltransferase (n-C14:0), EC 2.3.1.51
   1-tetradecanoyl-sn-glycerol 3-phosphate + H+ + Myristoyl-ACP <=> 1,2-ditetradecanoyl-sn-glycerol 3-phosphate + ACP  (cytosol)

30. Butyryl [Acyl Carrier Protein] Malonyl [Acyl Carrier Protein] C Acyltransferase Decarboxylating
   18 H+ + 15 Butyryl-ACP + 4 Malonyl-acyl-carrierprotein- <=> 4 CO2 + 4 3-Oxohexanoyl-[acp] + 15 ACP  (cytosol)

31. glycerol-3-phosphate acyltransferase (C14:0), EC 2.3.1.15
   Glycerol-3-phosphate + Myristoyl-ACP <=> ACP + 1-tetradecanoyl-sn-glycerol 3-phosphate  (cytosol)

32. rxn41635_c
   Stearoyl-[acyl-carrier protein] + 1-octadecanoyl-sn-glycerol 3-phosphate <=> ACP + (2R)-2,3-bis(octadecanoyloxy)propyl phosphate  (cytosol)

33. Fatty acid biosynthesis (n-C16:1)
   13 NADPH + 12 H+ + Acetoacetyl-ACP + 6 Malonyl-acyl-carrierprotein- <=> Hexadecenoyl-ACP + 7 H2O + 13 NADP + 6 CO2 + 6 ACP  (cytosol)

34. Fatty acid biosynthesis (n-C16:0)
   14 NADPH + 13 H+ + Acetoacetyl-ACP + 6 Malonyl-acyl-carrierprotein- <=> Palmitoyl-ACP + 7 H2O + 14 NADP + 6 CO2 + 6 ACP  (cytosol)

35. rxn11310
   15 NADPH + 15 H+ + 8 Malonyl-acyl-carrierprotein- + Acyl-[acyl-carrier protein] <=> Octadecenoyl-ACP + 8 H2O + 15 NADP + 8 CO2 + 8 ACP  (cytosol)

36. Fatty acid biosynthesis (n-C14:1)
   11 NADPH + 10 H+ + Acetoacetyl-ACP + 5 Malonyl-acyl-carrierprotein- <=> Tetradecenoyl-ACP + 6 H2O + 11 NADP + 5 CO2 + 5 ACP  (cytosol)

37. fatty-acyl-ACP synthase (n-C16:0ACP), mitochondrial
   2 NADPH + H+ + Myristoyl-ACP + Malonyl-acyl-carrierprotein- <=> H2O + 2 NADP + CO2 + ACP + Palmitoyl-ACP  (cytosol)

38. diacylglycerol kinase (n-C14:0), EC 2.7.1.107
   1,2-Diacyl-sn-glycerol ditetradecanoyl + ATP <=> ADP + 1,2-ditetradecanoyl-sn-glycerol 3-phosphate  (cytosol)

39. 4-(phosphonooxy)threonine:NAD oxidoreductase, EC 1.1.1.262
   NAD + 4-(Phosphonooxy)-threonine => NADH + CO2 + 3-Amino-2-oxopropyl phosphate  (cytosol)
   Genes: rhj:HZY79_12550 or hpj:jhp_1490

40. ATP:adenylylsulfate 3'-phosphotransferase, EC 2.7.1.25
   ATP + Adenylylselenate <=> 3'-Phosphoadenylylselenate + ADP + H+  (cytosol)
   Genes: pmob:HG718_01310 or aol:S58_11700 or bra:BRADO1063 or ahu:A6A40_03165

41. tRNA-guanine:queuine tRNA-ribosyltransferase, EC 2.4.2.29
   Base Q + tRNA guanine <=> tRNA queuine + Guanine  (cytosol)
   Genes: hpe:HPELS_05340 or psf:PSE_3210

42. L-serine:tRNASec ligase (AMP-forming), EC 6.1.1.11
   tRNA(Sec) + ATP + L-Serine <=> L-Seryl-tRNA(Sec) + 2 ADP + PPi + AMP  (cytosol)
   Genes: hpe:HPELS_07630

43. Pled, EC 2.7.7.65
   2 GTP <=> 2 PPi + 2 H+ + cdiGMP  (cytosol)
   Genes: gao:A2G06_00385 or salq:SYNTR_2283 or hmc:HYPMC_1121 or slac:SKTS_23530 or hmr:Hipma_0333 or spdr:G6053_08990

44. Phosphodiesterase (Misleading), EC 3.1.4.52
   cdiGMP + H2O <=> 5'-Phosphoguanylyl(3'->5')guanosine + H+  (cytosol)
   Genes: zdf:AN401_00140 or sks:FCN78_13890 or mad:HP15_p187g91

45. L-lysine:[tRNA(Ile2)]-cytidine34 ligase (AMP-forming), EC 6.3.4.19
   [tRNA(Ile2)]-cytidine34 + ATP + L-Lysine <=> [tRNA(Ile2)]-lysidine34 + H2O + PPi + AMP  (cytosol)
   Genes: dpb:BABL1_gene_989 or hpe:HPELS_02895

46. Aconitate Hydratase, Glyoxysome, EC 4.2.1.3
   Citrate <=> Isocitrate  (cytosol)
   Genes: hpe:HPELS_02615

47. dTDPglucose 4-epimerase, EC 5.1.3.2
   dTDPglucose <=> dTDP-galactose  (cytosol)
   Genes: hpe:HPELS_01210

48. NADH:(quinone-acceptor) oxidoreductase, EC 1.6.5.2
   Vitamin K + NADH + H+ <=> Reduced Vitamin K + NAD  (cytosol)
   Genes: nfl:COO91_09406

49. Dolichyl-Diphosphooligosaccharide:Protein-L-Asparagine Oligopolysaccharidotransferase, EC 2.4.1.119, 2.4.99.18
   Protein asparagine + Oligosaccharide-PP-Dol <=> Glycoprotein with the oligosaccharide chain attached by N-glycosyl linkage to protein L-asparagine + Dolichyl diphosphate  (cytosol)
   Genes: taa:NMY3_00408

50. 3-Methyl-2-Oxobutanoate:Lipoamide Oxidoreductase(Decarboxylating And Acceptor-2-Methylpropanoylating), EC 1.2.4.4
   H+ + 3-Methyl-2-oxobutanoate + Lipoamide => S-(2-Methylpropionyl)-dihydrolipoamide + CO2  (cytosol)
   Genes: vbs:EGM51_15505

51. 2-oxoisovalerate dehydrogenase, putative / 3-methyl-2-oxobutanoate dehydrogenase, putative / branched-chain alpha-keto acid dehydrogenase E1 alpha subunit, putative, EC 1.2.4.4
   2-Oxo-3-methylvalerate + H+ + Lipoamide <=> S-(2-Methylbutanoyl)-dihydrolipoamide + CO2  (cytosol)
   Genes: vbs:EGM51_15505

52. 4-Methyl-2-Oxopentanoate:[Dihydrolipoyllysine-Residue (2-Methylpropanoyl)Transferase] Lipoyllysine 2-Oxidoreductase (Decarboxylating, Acceptor-2-Methylpropanoylating), EC 1.2.4.4
   4MOP + Lipoamide <=> S-(3-Methylbutanoyl)-dihydrolipoamide-E + CO2  (cytosol)
   Genes: vbs:EGM51_15505

53. R08589_c
   14 1,4-Dihydroxy-6-naphthoate + 25 H+ => 12 Cyclic de-hypoxanthine futalosine  (cytosol)
   Genes: hpe:HPELS_00775

54. Atp:L-Selenomethione S-Adenosyltransferase, EC 2.5.1.6
   H2O + ATP + Selenomethionine <=> Se-Adenosylselenomethionine + Phosphate + PPi + H+  (cytosol)
   Genes: hpe:HPELS_05800

55. N-Acetylmuramoyl-Ala amidohydrolase, EC 3.5.1.28
   N-Acetylmuramoyl-Ala + H2O <=> N-Acetyl-D-muramoate + L-Alanine  (cytosol)
   Genes: hpe:HPELS_02650 or bcoh:BC6307_16085 or bmyc:DJ92_3771

56. Protein biosynthesis
   0.5 L-Alanine + 0.25 L-Arginine + 0.5 L-Asparagine + 0.5 L-Aspartate + 0.05 L-Cysteine + 0.25 L-Glutamine + 0.5 L-Glutamate + 0.5 Glycine + 0.05 L-Histidine + 0.5 L-Isoleucine + 0.5 L-Leucine + 0.5 L-Lysine + 0.25 L-Methionine + 0.5 L-Phenylalanine + 0.25 L-Proline + 0.5 L-Serine + 0.5 L-Threonine + 0.05 L-Tryptophan + 0.25 L-Tyrosine + 0.5 L-Valine + H2O + 20 ATP => Protein biosynthesis + 20 ADP + 20 Phosphate  (cytosol)

57. Protein Synthesis C
   1.527 L-Glutamate + 0.044 Glycine + 1.153 L-Alanine + 5.7e-05 L-Lysine + 0.414 L-Aspartate + 0.096 L-Arginine + 0.612 L-Serine + 0.123 L-Methionine + 0.004 L-Tryptophan + 0.313 L-Phenylalanine + 0.244 L-Tyrosine + 1.509 L-Leucine + 0.091 L-Histidine + 0.762 L-Proline + 0.249 L-Valine + 0.175 L-Threonine + 0.464 L-Isoleucine + 0.031 L-Cystine <=> Protein  (cytosol)

58. rxn05787
   Protein <=> L-Glutamyl-tRNA-Glu  (cytosol)

59. L Glutamate Trna Glu Ligase Amp Forming
   33 ATP + 26 L-Glutamate + 12 tRNA-Glu <=> 22 PPi + 43 AMP + 39 H+ + 6 L-Glutamyl-tRNA-Glu  (cytosol)

60. Glutamyl-tRNA synthetase, mitochondrial
   ATP + L-Glutamate <=> PPi + AMP + L-Glutamyl-tRNA-Glu  (cytosol)

61. Protein synthesis (B. subtilis)
   0.4928 L-Glutamate + 0.7723 Glycine + 0.5051 L-Alanine + 0.6114 L-Lysine + 0.2801 L-Aspartate + 0.3653 L-Arginine + 0.4928 L-Glutamine + 0.4091 L-Serine + 0.2145 L-Methionine + 0.1028 L-Tryptophan + 0.3329 L-Phenylalanine + 0.2097 L-Tyrosine + 0.1073 L-Cysteine + 0.6555 L-Leucine + 0.1546 L-Histidine + 0.3041 L-Proline + 0.2801 L-Asparagine + 0.5807 L-Valine + 0.3526 L-Threonine + 0.5107 L-Isoleucine <=> Protein  (cytosol)

62. aminopeptidase (met-ala)
   L-met-L-ala + H2O <=> L-Alanine + L-Methionine  (cytosol)

63. rxn44344_c, EC 3.13.1.8
   H2O + S-Adenosyl-L-methionine <=> L-Methionine + H+ + Adenosine  (cytosol)

64. Malate Oxidase, EC 1.1.3.3
   O2 + L-Malate => H2O2 + Oxaloacetate  (cytosol)
   Genes: hpc:HPPC_00435

65. ATP:N-acetyl-D-glucosamine 1-phosphotransferase, EC 2.7.1.162
   ATP + N-Acetyl-beta-D-glucosamine <=> 2-acetamido-2-deoxy-1-O-phosphonato-alpha-D-glucopyranose + ADP + H+  (cytosol)
   Genes: rva:Rvan_3095

66. Acylphosphatase, EC 3.6.1.7
   H2O + 1,3-Bisphospho-D-glycerate => Phosphate + H+ + 3-Phosphoglycerate  (cytosol)
   Genes: kol:Kole_0583

67. [enzyme]-S-sulfanylcysteine:tRNA-uridine sulfurtransferase(ATP-hydrolysing), EC 2.8.1.4
   tRNA uridine + C15812 + ATP <=> C15811 + tRNA containing s2U + PPi + AMP  (cytosol)
   Genes: hpe:HPELS_00060 or hpe:HPELS_06930

68. tRNA uridine 5-carboxymethylaminomethyl modification
   Glycine + 5-Formyltetrahydrofolate + AH2 + tRNA containing s2U <=> Tetrahydrofolate + A + tRNA containing cnm5s2U + H2O  (cytosol)
   Genes: srp:SSUST1_1358 or blq:L21SP5_01077 or elt:FGE20_10190 or kga:ST1E_0213 or hpe:HPELS_05705 or hpe:HPELS_07470

69. 5,6,7,8-Tetrahydrofolate:NADP+ oxidoreductase, EC 1.5.1.3
   NADP + Tetrahydrofolate => Folate + NADPH + 3 H+  (cytosol)

70. Cofactor Pool
   0.005 Mn2+ + 0.005 Na+ + 0.005 K+ + 0.005 BIOT + 0.005 PAN + 0.005 Pyridoxol + 0.005 Folate + 0.005 Nicotinamide + 0.005 ABEE + 0.005 Riboflavin + 0.005 Thiamin + 0.005 Co2+ + 0.005 Mg + 0.005 Ca2+ + 0.005 Fe2+ + 0.005 Cl- + 0.005 Acetyl-CoA + 0.0005 CoA + 0.0005 FAD + 0.005 NAD + 0.005 NADH + 0.005 NADP + 0.005 NADPH + 0.005 ATP + 0.005 ADP + 0.5 Phosphate + 0.005 PPi + 0.005 GTP + 0.005 GDP => Cofactor Pool  (cytosol)

71. Nitric-oxide:(acceptor) oxidoreductase, EC 1.7.2.1
   A + 2 H2O + 2 NO <=> AH2 + 2 Nitrite  (cytosol)

72. Glucose 6-Phosphate Dehydrogenase (G6P-A), EC 1.1.1.49
   NADP + 6-O-phosphonato-alpha-D-glucopyranose <=> NADPH + H+ + 6-phospho-D-glucono-1-5-lactone  (cytosol)
   Genes: hpe:HPELS_01175

73. 4-Carboxy-4-hydroxy-2-oxoadipate hydro-lyase, EC 4.2.1.80
   4-Carboxy-4-hydroxy-2-oxoadipate <=> 4-Carboxy-2-oxo-3-hexenedioate + H2O  (cytosol)
   Genes: ebw:BWG_0239

74. 1.3.1.10-RXN, EC 1.3.1.104, 1.3.1.39
   NADP + Acyl-[acyl-carrier protein] <=> trans-2,3-Dehydroacyl-[acyl-carrier protein] + NADPH + H+  (cytosol)
   Genes: hpe:HPELS_05810

75. R06200, EC 3.2.1.4, 3.2.1.91
   2 Cellulose + H2O <=> CELB  (cytosol)
   Genes: mas:Mahau_1117

76. Plastoquinol:oxidized-plastocyanin oxidoreductase, EC 1.10.9.1
   Plastoquinol-9 + 2 Oxidized plastocyanin <=> Plastoquinone A + 2 Reduced plastocyanin + 2 H+  (cytosol)
   Genes: gbm:Gbem_1088

77. Plastoquinol:oxidized-plastocyanin oxidoreductase, EC 1.10.9.1
   Plastoquinol-1 + 2 Oxidized plastocyanin <=> Plastoquinone-1 + 2 H+ + 2 Reduced plastocyanin  (cytosol)
   Genes: gbm:Gbem_1088

78. O3-Acetyl-L-serine acetate-lyase (adding hydrogen sulfide), EC 2.5.1.47, 2.5.1.49
   H2S2O3 + O-Acetyl-L-serine + trdrd <=> Sulfite + Acetate + H+ + L-Cysteine + trdox  (cytosol)
   Genes: hpe:HPELS_00565

79. Sulphite Reductase, EC 1.8.7.1
   3 H2O + H2S + 3 Oxidizedferredoxin <=> 6 H+ + Sulfite + 3 Reducedferredoxin  (cytosol)

80. SULFITE-REDUCTASE-(FERREDOXIN)-RXN
   6 Oxidized-ferredoxins + H2S <=> 6 Reduced-ferredoxins + Sulfite  (cytosol)

81. rxn41598_c, EC 1.18.6.2
   40 H2O + 40 ATP + N2 + 12 Reduced-ferredoxins <=> 40 ADP + 40 Phosphate + 2 NH3 + 26 H+ + 3 H2 + 12 Oxidized-ferredoxins  (cytosol)

82. (FeFe)-hydrogenase, EC 1.12.7.2, 1.12.99.-
   2 H+ + 2 Reducedferredoxin <=> 2 Oxidizedferredoxin + H2  (cytosol)
   Genes: vai:BU251_04515 or atm:ANT_22050

83. 2-oxoglutarate synthase, EC 1.2.7.3
   CO2 + H+ + Succinyl-CoA + Reducedferredoxin <=> CoA + 2-Oxoglutarate + Oxidizedferredoxin  (cytosol)
   Genes: hpe:HPELS_03610 or heo:C694_03035 or hpy:HP0590 or hpe:HPELS_03620

84. rxn11118
   2 L-Cysteine => 2 H+ + L-Cystine  (cytosol)

85. biotin synthase (ala-L producing)
   L-Cysteine + Dethiobiotin => L-Alanine + 2 H+ + BIOT  (cytosol)

86. Nicotinate Nucleotide Pyrophosphate Phosphoribosyltransferase Carboxylating
   H+ + 5 PRPP + 3 Quinolinate => 13 CO + 6 PPi + 3 Nicotinate ribonucleotide  (cytosol)
   Genes: hpe:HPELS_07030

87. Minor Teichoic Acid Synthesis (N=30)
   30 UDP-N-acetyl-D-galactosamine + 30 H2O + 30 UDP-glucose <=> tcam + 30 UDP + 60 H+ + 30 UMP  (cytosol)

88. TECA4S
   H2O + 30 UDP-glucose + 30 UDP-N-acetyl-D-galactosamine <=> 30 UDP + 30 H+ + 30 UMP + tcam  (cytosol)

89. aminopeptidase (gly-asn)
   gly-L-asn + H2O <=> Glycine + L-Asparagine  (cytosol)

90. Glycine/Sarcosine/Dimethylglycine N-Methyltransferase, EC 2.1.1.162
   3 S-Adenosyl-L-methionine + Glycine <=> BET + 3 S-Adenosyl-homocysteine + 3 H+  (cytosol)

91. S-adenosyl-L-methionine:rRNA (guanine-N2-)-methyltransferase, EC 2.1.1.171, 2.1.1.172, 2.1.1.173
   rRNA + S-Adenosyl-L-methionine <=> rRNA containing N2-methylguanine + S-Adenosyl-homocysteine  (cytosol)
   Genes: ccha:ELD05_07370 or hpe:HPELS_02465 or zpl:ZBT109_2226 or seds:AAY24_02235 or sto:STK_04030

92. S-Adenosyl-L-methionine:tRNA (guanine-N1-)-methyltransferase
   tRNA guanine + S-Adenosyl-L-methionine <=> tRNA containing N1-methylguanine + S-Adenosyl-homocysteine + H+  (cytosol)
   Genes: hpe:HPELS_05955

93. precorrin-6Y C5,15-methyltransferase (decarboxylating), EC 2.1.1.132
   Cobalt-precorrin 6B + 2 S-Adenosyl-L-methionine <=> Cobalt-precorrin 8 + CO2 + 2 S-Adenosyl-homocysteine + H+  (cytosol)
   Genes: pbq:C3V37_02295

94. uroporphyrinogen methyltransferase
   2 S-Adenosyl-L-methionine + UroporphyrinogenIII <=> 2 S-Adenosyl-homocysteine + 4 H+ + Sirohydrochlorin  (cytosol)

95. rxn06477
   Cycloartenol <=> Zymosterol  (cytosol)

96. rxn03190, EC 1.1.1.170, 1.1.1.270, 1.14.13.72
   2 CO2 + Zymosterol => 6 NADPH + 6 O2 + 6 H+  (cytosol)

97. protoporphyrinogen oxidase anaerobic
   ProtoporphyrinogenIX <=> 6 H+ + Protoporphyrin  (cytosol)

98. Ferrochelatase, mitochondrial
   Protoporphyrin <=> Heme  (cytosol)

99. protoporphyrinogen oxidase (anaerobic), EC 1.3.3.4
   3 Fumarate + ProtoporphyrinogenIX <=> 3 Succinate + Protoporphyrin  (cytosol)

100. DNA replication
   dATP + 0.5 dCTP + TTP + 0.5 dGTP + 4 ATP + H2O => DNA replication + 4 ADP + 4 Phosphate + PPi  (cytosol)

101. R Mevalonate Nadp Oxidoreductase Coa Acylating
   2 NADP + 9 CoA + 2 Mevalonic acid => 2 NADPH + 27 H+ + 9 HMG-CoA  (cytosol)

102. myristoyl-UDP-glucosyltransferase (monoglucosyl)
   UDP-glucose + 1,2-Diacyl-sn-glycerol ditetradecanoyl <=> UDP + Monoglucosyl-1,2 dimyristoylglycerol  (cytosol)

103. myristoyl-UDP-glucosyltransferase (diglucosyl)
   Monoglucosyl-1,2 dimyristoylglycerol + UDP-glucose <=> Diglucosyl-1,2 dimyristoylglycerol + UDP  (cytosol)

104. ubiquinol:O2 oxidoreductase, EC 1.10.3.10, 1.10.3.11
   O2 + 2 QH2 <=> 2 H2O + 2 Q  (cytosol)

105. Phosphatidylglycerol synthase (n-C16:0), EC 2.7.8.5
   CDP-1,2-dihexadecanoylglycerol + Glycerol-3-phosphate <=> Phosphatidylglycerophosphate dihexadecanoyl + CMP  (cytosol)

106. Phosphatidylglycerol synthase (n-C18:0), EC 2.7.8.5
   Glycerol-3-phosphate + CDP-1,2-dioctadecanoylglycerol <=> CMP + Phosphatidylglycerophosphate dioctadecanoyl  (cytosol)

107. phosphatidylglycerol phosphate phosphatase (n-C18:0), EC 3.1.3.27
   Phosphatidylglycerophosphate dioctadecanoyl + H2O <=> Phosphatidylglycerol dioctadecanoyl + Phosphate + H+  (cytosol)

108. acyl-CoA:malonyl-CoA C-acyltransferase (decarboxylating, oxoacyl-, EC 2.3.1.161
   Dihydromonacolin L => 11 NADPH + S-Adenosyl-L-methionine + Acetyl-CoA + 10 H+ + 8 Malonyl-CoA  (cytosol)

109. Acetyl-Coa Carboxylase (Biotin-Dependent), EC 6.4.1.2
   Carboxybiotin-carboxyl-carrier protein + Acetyl-CoA <=> Holo-[carboxylase] + Malonyl-CoA  (cytosol)
   Genes: hpe:HPELS_03785 or hpe:HPELS_01750

110. biotin carboxylase, EC 6.3.4.14
   ATP + H2CO3 + Holo-[carboxylase] <=> ADP + Phosphate + H+ + Carboxybiotin-carboxyl-carrier protein  (cytosol)
   Genes: hpe:HPELS_01270

111. CDP diacylglycerol inositon 3-phosphatidyltransferase
   L-Inositol + CDP-1,2-dihexadecanoylglycerol <=> CMP + H+ + 1-Phosphatidyl-myo-inositol  (cytosol)

112. phospholipase C
   H2O + 1-Phosphatidyl-myo-inositol <=> H+ + Inositol 1-phosphate + 1,2-Diacyl-sn-glycerol dihexadecanoyl  (cytosol)

113. palmitoyl-UDP-glucosyltransferase (monoglucosyl)
   1,2-Diacyl-sn-glycerol dihexadecanoyl + UDP-glucose <=> Monoglucosyl-1,2 dipalmitoylglycerol + UDP  (cytosol)

114. palmitoyl-UDP-glucosyltransferase (diglucosyl)
   UDP-glucose + Monoglucosyl-1,2 dipalmitoylglycerol <=> UDP + Diglucosyl-1,2 dipalmitoylglycerol  (cytosol)

115. rxn42256_c, EC 2.3.1.6
   CoA => Acetyl-CoA + Choline  (cytosol)

116. choline oxidase, EC 1.1.3.17
   H2O + 2 O2 + Choline => 2 H2O2 + H+ + BET  (cytosol)

117. Lysdh, EC 1.4.1.18
   NAD + L-Lysine => NADH + NH3 + 2 H+ + delta1-Piperideine-6-L-carboxylate  (cytosol)

118. dihydrodipicolinate reductase
   delta1-Piperideine-6-L-carboxylate + NADP => NADPH + H+ + Dihydrodipicolinate  (cytosol)

119. DIHYDRODIPICSYN-RXN
   Dihydrodipicolinate => Pyruvate + L-Aspartate4-semialdehyde  (cytosol)

120. Sodium Pump, EC 3.6.3.9, 7.2.2.l
   H2O [extracellular] + 2 K+ [extracellular] + ATP [cytosol] + 3 Na+ [extracellular] <=> ADP [cytosol] + Phosphate [cytosol] + H+ [cytosol] + 2 K+ [cytosol] + 3 Na+ [cytosol]

121. L-Aspartate:ammonia ligase (ADP-forming), EC 6.3.1.4
   ATP + NH3 + L-Aspartate => L-Asparagine + ADP + Phosphate + H+  (cytosol)

122. nitric oxide, NAD(P)H2:oxygen oxidoreductase, EC 1.14.12.17
   NADH + 2 O2 + 2 NO => NAD + H+ + 2 Nitrate  (cytosol)

123. RXN0-5181
   6 Amylose + H2O <=> Maltohexaose  (cytosol)

124. alpha-amylase
   Amylose <=> Maltohexaose  (cytosol)

125. ADP Glucose Pyrophosphorylase, EC 2.7.7.27
   50 ATP + 50 Glucose-1-phosphate <=> Starch + 50 ADP + 50 PPi  (cytosol)

126. rxn48508_c
   alpha-D-Ribose 5-phosphate <=> ribose-5-phosphate  (cytosol)

127. Glutamyl-tRNA Reductase, EC 1.2.1.70, 6.1.1.17
   8 ATP + 8 NADPH + 8 L-Glutamate => 8 NADP + 8 PPi + 8 AMP + 8 L-Glutamate1-semialdehyde  (cytosol)

128. D-ribulose 5-phosphate formate-lyase
   alpha-D-Ribose 5-phosphate => Formate + H+ + 3-4-dihydroxy-2-butanone4-phosphate  (cytosol)